946_or_mb1_mdr_rdr_dp_mb2_lib_bz_fix (JorgeAEP/JorgeEspejel_MasterThesis): Transport, Outer Membrane
Organism: an organism or community that the file does not name
88 reactions and 18 genes.
The model file names no subsystems; reactions are grouped by the subsystem or pathway that their identifiers have in BiGG, VMH, KEGG or MetaCyc, so a group may be only a fragment of its pathway.

- 3,4-Dihydroxy-trans-cinnamate [extracellular space] <-> 3,4-Dihydroxy-trans-cinnamate [periplasm]. DHCINM transport via diffusion  extracellular to periplasm, no gene assigned.
- 3-Methylbutanoic acid [extracellular space] <-> 3-Methylbutanoic acid [periplasm]. 3-methylbutanoic acid transport via diffusion (extracellular to periplasm), encoded by DJGOON_01643 or DJGOON_01644.
- 3-Oxoadipate [extracellular space] <-> 3-Oxoadipate [periplasm]. 3OXOADPt LPAREN ex RPAREN, no gene assigned.
- 3,4-Dihydroxybenzoate [extracellular space] <-> 3,4-Dihydroxybenzoate [periplasm]. Protocatechuate outher membrane transport, encoded by DJGOON_06197.
- 4-Hydroxybenzaldehyde [extracellular space] <-> 4-Hydroxybenzaldehyde [periplasm]. 4-hydroxybenzaldehyde transport via diffusion (extracellular to periplasm), encoded by DJGOON_01643 or DJGOON_01644.
- 4-Hydroxybenzoate [extracellular space] <-> 4-Hydroxybenzoate [periplasm]. 4-Hydroxybenzoate transport (extracellular), encoded by DJGOON_01643 or DJGOON_01644.
- 4 Oxopentanoate [extracellular space] <-> 4 Oxopentanoate [periplasm]. 4 Oxopentanoate transport via diffusion, no gene assigned.
- 6 acetylthiohexanoic acid [extracellular space] -> 6 acetylthiohexanoic acid [periplasm]. 6 acetylthiohexanoic acid transport via diffusion  extracellular to periplasm, no gene assigned.
- 6-Hydroxynicotinate [extracellular space] <-> 6-Hydroxynicotinate [periplasm]. Nicotinic acid transport, no gene assigned.
- Adenosine [extracellular space] <-> Adenosine [periplasm]. Adenosine transport via diffusion (extracellular to periplasm), no gene assigned.
- L alaninylhistidine [extracellular space] <-> L alaninylhistidine [periplasm]. L Alaninylhistidine transport via diffusion  extracellular to periplasm, no gene assigned.
- L alaninylleucine [extracellular space] <-> L alaninylleucine [periplasm]. L Alaninylleucine transport via diffusion  extracellular to periplasm, no gene assigned.
- L alaninylthreonine [extracellular space] <-> L alaninylthreonine [periplasm]. L Alaninylthreonine transport via diffusion  extracellular to periplasm, no gene assigned.
- L alaninyltryptophan [extracellular space] <-> L alaninyltryptophan [periplasm]. L Alaninyltryptophan transport via diffusion  extracellular to periplasm, no gene assigned.
- Ampicillin [extracellular space] <-> Ampicillin [periplasm]. Ampicilin transport  extracellular, no gene assigned.
- Arsenate [extracellular space] <-> Arsenate [periplasm]. Arsenate transporter (extracellular to periplasm), encoded by DJGOON_01643 or DJGOON_01644.
- Beta alanylL alanine [extracellular space] <-> Beta alanylL alanine [periplasm]. Beta alanyl L alanine transport via diffusion  extracellular to periplasm, no gene assigned.
- Beta alanyl beta alanine [extracellular space] <-> Beta alanyl beta alanine [periplasm]. Beta alanyl beta alanine transport via diffusion  extracellular to periplasm, no gene assigned.
- Beta alanylL glycine [extracellular space] <-> Beta alanylL glycine [periplasm]. Beta alanyl L glycine transport via diffusion  extracellular to periplasm, no gene assigned.
- Beta alanylL leucine [extracellular space] <-> Beta alanylL leucine [periplasm]. L Histidinylglycine transport via diffusion  extracellular to periplasm, no gene assigned.
- Beta Alaninamide [extracellular space] <-> Beta Alaninamide [periplasm]. Beta Alaninamide transport via diffusion  extracellular to periplasm, no gene assigned.
- L-Carnosine [extracellular space] <-> L-Carnosine [periplasm]. L Carnosine transport via diffusion  extracellular to periplasm, no gene assigned.
- Chloramphenicol [periplasm] + H+ [periplasm] -> Chloramphenicol [extracellular space] + H+ [cytosol]. Chloramphenicol transport via TolC system, encoded by (DJGOON_01166 and DJGOON_01167 and DJGOON_01168) or (DJGOON_01166 and DJGOON_01167 and DJGOON_05520) or (DJGOON_01166 and DJGOON_01318 and DJGOON_05520) or (DJGOON_02855 and DJGOON_02856 and DJGOON_02857).
- Carbon monoxide [extracellular space] <-> Carbon monoxide [periplasm]. Co transport via diffusion (extracellular to periplasm), spontaneous (no gene).
- Chromate [extracellular space] <-> Chromate [periplasm]. Cromate transport via diffusion (extracellular to periplasm), encoded by DJGOON_01643 or DJGOON_01644.
- Creatinine [extracellular space] <-> Creatinine [periplasm]. Creatinine transport via diffusion  extracellular to periplasm, no gene assigned.
- Copper [extracellular space] + H+ [periplasm] -> Copper [periplasm] + H+ [cytosol]. Cupper transport via ton system  extracellular, encoded by DJGOON_04816 and DJGOON_04817.
- D Leucine [extracellular space] <-> D Leucine [periplasm]. D leucine transport via diffusion  extracellular to periplasm, no gene assigned.
- D-Lysine [extracellular space] <-> D-Lysine [periplasm]. D lysine transport via diffusion  extracellular to periplasm, no gene assigned.
- Dimethyl sulfone [extracellular space] <-> Dimethyl sulfone [periplasm]. Dimethyl sulfone transport via diffusion  extracellular to periplasm, no gene assigned.
- Doxorubicin [periplasm] + H+ [periplasm] -> Doxorubicin [extracellular space] + H+ [cytosol]. Doxorubicin transport via TolC system, encoded by (DJGOON_01166 and DJGOON_01167 and DJGOON_05520) or (DJGOON_01166 and DJGOON_01318 and DJGOON_05520).
- D Tyrosine [extracellular space] <-> D Tyrosine [periplasm]. D tyrosine transport via diffusion  extracellular to periplasm, no gene assigned.
- D Valine [extracellular space] <-> D Valine [periplasm]. D valine transport via diffusion  extracellular to periplasm, no gene assigned.
- L Ectoine [extracellular space] <-> L Ectoine [periplasm]. L ectoine transport via diffusion  extracellular to periplasm, no gene assigned.
- Fe(III)dicitrate [extracellular space] + H+ [periplasm] -> Fe(III)dicitrate [periplasm] + H+ [cytosol]. Ferric-dicitrate transport via ton system (extracellular), encoded by (DJGOON_02217 and DJGOON_04816) or (DJGOON_04816 and DJGOON_04817) or (DJGOON_01658 and DJGOON_04816 and DJGOON_04817) or (DJGOON_02217 and DJGOON_04264 and DJGOON_04816).
- Fe-enterobactin [extracellular space] + H+ [periplasm] -> Fe-enterobactin [periplasm] + H+ [cytosol]. Fe-enterobactin transport via ton system (extracellular), encoded by (DJGOON_02217 and DJGOON_04816) or (DJGOON_04816 and DJGOON_04817 and DJGOON_05514).
- Ferulate [extracellular space] <-> Ferulate [periplasm]. Ferulate transport via diffusion  extracellular to periplasm, no gene assigned.
- Fusidic acid [periplasm] + H+ [periplasm] -> Fusidic acid [extracellular space] + H+ [cytosol]. Fusidic acid transport via TolC system, encoded by (DJGOON_01166 and DJGOON_01167 and DJGOON_05520) or (DJGOON_01166 and DJGOON_01318 and DJGOON_05520).
- Glycol [extracellular space] <-> Glycol [periplasm]. Glycol transport difusion, no gene assigned.
- L glycinylglutamine [extracellular space] <-> L glycinylglutamine [periplasm]. L Glycinylglutamine transport via diffusion  extracellular to periplasm, no gene assigned.
- L glycinylglutamate [extracellular space] <-> L glycinylglutamate [periplasm]. L Histidinylglycine transport via diffusion  extracellular to periplasm, no gene assigned.
- Glycylglycine [extracellular space] <-> Glycylglycine [periplasm]. L Glycinylglycine transport via diffusion  extracellular to periplasm, no gene assigned.
- L Glycinylmethionine [extracellular space] <-> L Glycinylmethionine [periplasm]. L Glycinylmethionine transport via diffusion  extracellular to periplasm, no gene assigned.
- Glycylphenylalanine [extracellular space] <-> Glycylphenylalanine [periplasm]. L GlyPhe transport via diffusion  extracellular to periplasm, no gene assigned.
- L glycinylserine [extracellular space] <-> L glycinylserine [periplasm]. L Glycinylserine transport via diffusion  extracellular to periplasm, no gene assigned.
- Guanine [extracellular space] <-> Guanine [periplasm]. Guanine transport via diffusion (extracellular to periplasm), encoded by DJGOON_01643 or DJGOON_01644.
- 3 Hydroxy 4 acetylthiobutanoic acid [periplasm] <-> 3 Hydroxy 4 acetylthiobutanoic acid [extracellular space]. S 3 Hydroxyacetylthio acid transport diffusion C40  extracellularperiplasm, no gene assigned.
- Bicarbonate [extracellular space] <-> Bicarbonate [periplasm]. Bicarbonate transport via diffusion (extracellular to periplasm), no gene assigned.
- L histidinylglycine [extracellular space] <-> L histidinylglycine [periplasm]. L Histidinylglycine transport via diffusion  extracellular to periplasm, no gene assigned.
- L histidinylhistidine [extracellular space] <-> L histidinylhistidine [periplasm]. L Histidinylhistidine transport via diffusion  extracellular to periplasm, no gene assigned.
- Heptanoate [extracellular space] -> Heptanoate [periplasm]. Heptanoate transport via diffusion  extracellular to periplasm, no gene assigned.
- Indole 3 acetate [periplasm] <-> Indole 3 acetate [extracellular space]. Indole 3 acetate transport  exterior, no gene assigned.
- Inosine [extracellular space] <-> Inosine [periplasm]. Inosine transport via diffusion (extracellular to periplasm), no gene assigned.
- L-Cysteate [extracellular space] <-> L-Cysteate [periplasm]. L-cysteate transport via ABC system  (extracellular to periplasm), encoded by DJGOON_01643 or DJGOON_01644.
- Leucylleucine [extracellular space] <-> Leucylleucine [periplasm]. Leucylleucine transport via diffusion  extracellular to periplasm, no gene assigned.
- Linoleic acid (all cis C18:2) n-6 [extracellular space] -> Linoleic acid (all cis C18:2) n-6 [periplasm]. Linoleic acid  n C182  transport periplasm, no gene assigned.
- Maltohexaose [extracellular space] -> Maltohexaose [periplasm]. Maltohexaose transport via diffusion (extracellular to periplasm) irreversible, no gene assigned.
- Maltose [extracellular space] -> Maltose [periplasm]. MaltoseMaltotriose transport via diffusion (extracellular to periplasm) irreversible, no gene assigned.
- M-Xylene [extracellular space] <-> M-Xylene [periplasm]. M xylene  outer membrane porin transport, no gene assigned.
- N-Carbamoylputrescine [extracellular space] <-> N-Carbamoylputrescine [periplasm]. Carbamoylputrescine transport via diffusion  extracellular to periplasm, no gene assigned.
- Nonanoate [extracellular space] -> Nonanoate [periplasm]. Nonanoate transport via diffusion  extracellular to periplasm, no gene assigned.
- Oxalate [extracellular space] <-> Oxalate [periplasm]. Oxalate:Formate antiporter (extracellular to periplasm), encoded by DJGOON_01643 or DJGOON_01644.
- Phenylethyl alcohol [extracellular space] <-> Phenylethyl alcohol [periplasm]. Phenylethanol transport difusion, no gene assigned.
- Pentanesulfonate [extracellular space] <-> Pentanesulfonate [periplasm]. Pentasulfonate transport via diffusion  extracellular to periplasm, no gene assigned.
- 10 Phenyldecanoic acid [extracellular space] -> 10 Phenyldecanoic acid [periplasm]. 1  Phenyldecanoic acid transport via diffusion  extracellular to periplasm, no gene assigned.
- 7 Phenylheptanoic acid [extracellular space] -> 7 Phenylheptanoic acid [periplasm]. 7 Phenylheptanoic acid transport via diffusion  extracellular to periplasm, no gene assigned.
- 6 Phenylhexanoic acid [extracellular space] -> 6 Phenylhexanoic acid [periplasm]. 6 Phenylhexanoic transport via diffusion  extracellular to periplasm, no gene assigned.
- H+ [periplasm] + Protoheme [extracellular space] -> H+ [cytosol] + Protoheme [periplasm]. Heme ton dependend transport system  extracellular to periplasm, encoded by DJGOON_01260 and DJGOON_04816 and DJGOON_04817.
- 9 Phenylnonanoic acid [extracellular space] -> 9 Phenylnonanoic acid [periplasm]. 9 Phenylnonanoic acid transport via diffusion  extracellular to periplasm, no gene assigned.
- 8 Phenyloctanoic acid [extracellular space] -> 8 Phenyloctanoic acid [periplasm]. 8 Phenyloctanoic acid transport via diffusion  extracellular to periplasm, no gene assigned.
- 5 phenylvaleric acid [extracellular space] -> 5 phenylvaleric acid [periplasm]. 5 Phenylvaleric acid transport via diffusion  extracellular to periplasm, no gene assigned.
- 1-Propanol [extracellular space] <-> 1-Propanol [periplasm]. Propanol transport via diffusion (extracellular to periplasm), encoded by DJGOON_01643 or DJGOON_01644.
- Pentanoate [extracellular space] <-> Pentanoate [periplasm]. Pentanoate transport via diffusion (extracellular to periplasm), encoded by DJGOON_01643 or DJGOON_01644.
- Petroselaidic acid [extracellular space] -> Petroselaidic acid [periplasm]. 6E  Octadec 6 enoic acid transport via facilitated irreversible diffusion  extracellular to periplasm, no gene assigned.
- P-methyltoluene [extracellular space] <-> P-methyltoluene [periplasm]. P xylene  outer membrane porin transport, no gene assigned.
- 3 Hydroxy 10 phenyldecanoic acid [periplasm] <-> 3 Hydroxy 10 phenyldecanoic acid [extracellular space]. R 3 Hydroxyphenyl acid transport diffusion C100  extracellularperiplasm, no gene assigned.
- 3 Hydroxy 7 phenylheptanoic acid [periplasm] <-> 3 Hydroxy 7 phenylheptanoic acid [extracellular space]. R 3 Hydroxyphenyl acid transport diffusion C70  extracellularperiplasm, no gene assigned.
- 3 Hydroxy 8 phenyloctanoic acid [periplasm] <-> 3 Hydroxy 8 phenyloctanoic acid [extracellular space]. R 3 Hydroxyphenyl acid transport diffusion C80  extracellularperiplasm, no gene assigned.
- 3 Hydroxy 9 phenylnonanoic acid [periplasm] <-> 3 Hydroxy 9 phenylnonanoic acid [extracellular space]. R 3 Hydroxyphenyl acid transport diffusion C90  extracellularperiplasm, no gene assigned.
- H+ [periplasm] + Salmochelin-S4-Fe-III [extracellular space] -> H+ [cytosol] + Salmochelin-S4-Fe-III [periplasm]. Salmochelin S4 Fe III transport via ton system extracellular, encoded by DJGOON_02217 and DJGOON_04816.
- H+ [periplasm] + Siroheme [extracellular space] -> H+ [cytosol] + Siroheme [periplasm]. Siroheme ton dependend transport system  extracellular to periplasm, encoded by DJGOON_01260 and DJGOON_04816 and DJGOON_04817.
- 2 4 6 Trinitrotoluene [extracellular space] -> 2 4 6 Trinitrotoluene [periplasm]. Trinitrotoluene transport via diffusion  extracellular to periplasm  irreversible, no gene assigned.
- Toluene [extracellular space] <-> Toluene [periplasm]. Toluene  outer membrane porin transport, encoded by DJGOON_01643 or DJGOON_01644.
- H+ [periplasm] + Tetracycline [periplasm] -> H+ [cytosol] + Tetracycline [extracellular space]. Tetracycline transport via TolC system, encoded by (DJGOON_01166 and DJGOON_01167 and DJGOON_01168) or (DJGOON_01166 and DJGOON_01167 and DJGOON_05520) or (DJGOON_01166 and DJGOON_01318 and DJGOON_05520) or (DJGOON_02855 and DJGOON_02856 and DJGOON_02857).
- Vanillin [extracellular space] <-> Vanillin [periplasm]. Vanillin transport via diffusion  extracellular to periplasm, no gene assigned.
- Vanillate [extracellular space] <-> Vanillate [periplasm]. Vanillate transport via diffusion  extracellular to periplasm, no gene assigned.
- Novobiocin [extracellular space] <-> Novobiocin [periplasm]. Novobiocin transport via diffusion (extracellular to periplasm), spontaneous (no gene).
- H+ [periplasm] + Novobiocin [periplasm] -> H+ [cytosol] + Novobiocin [extracellular space]. Novobiocin transport via TolC system, encoded by (DJGOON_01166 and DJGOON_01167 and DJGOON_05520) or (DJGOON_01166 and DJGOON_01318 and DJGOON_05520).